AGORA2 Clostridium sp ATCC 29733: Unassigned
Organism: Clostridium sp ATCC 29733
3 reactions and 4 genes.

reaction | equation | compartment | EC | gene rule | PMID
OAADC: Oxaloacetate Decarboxylase | H+ + Oxaloacetate -> CO2 + Pyruvate | cytosol | 1.1.1.38, 1.1.1.40, 4.1.1.-, 4.1.1.3 | HMPREF0262_RS02880 or HMPREF0262_RS01860 | -
r0220: Propinol Adenylate:Coa Ligase (AMP-Forming) Ec:6.2.1.17 Ec:6.2.1.1 | Propinol adenylate + CoA <-> AMP + H+ + Propanoyl-CoA | cytosol | 6.2.1.17 | HMPREF0262_RS12405 | -
r0339: ATP:(R)-Glycerate 3-Phosphotransferase Ec:2.7.1.31 | ATP + D-glycerate -> 3-Phospho-D-glycerate + ADP + H+ | cytosol | 2.7.1.31 | HMPREF0262_RS05000 | -

Genes: HMPREF0262_RS02880, HMPREF0262_RS01860, HMPREF0262_RS12405, HMPREF0262_RS05000